Path2Models BMID000000141204: Pentose phosphate pathway
Organism: Staphylococcus epidermidis (strain ATCC 35984 / RP62A)
29 reactions and 39 genes.
The model assigns no subsystems; reactions are grouped by the KEGG pathway of their KEGG reaction, so a group may be only a fragment of its pathway. Arrows are two-way because the pipeline did not curate directions.

1. D-fructose-1,6-bisphosphate D-glyceraldehyde-3-phosphate-lyase (glycerone-phosphate-forming), EC 4.1.2.13
   D-fructofuranose 1,6-bisphosphate(4-) <=> D-glyceraldehyde 3-phosphate + glycerone phosphate  (intracellular)
   Genes: SERP1732 or SERP2166 or MetaCyc_GJJB_1801_MONOMER or MetaCyc_GJJB_2243_MONOMER

2. 2-deoxy-D-ribose-5-phosphate acetaldehyde-lyase (D-glyceraldehyde-3-phosphate-forming), EC 4.1.2.4
   D-glyceraldehyde 3-phosphate + acetaldehyde <=> 2-deoxy-D-ribofuranose 5-phosphate(2-)  (intracellular)
   Genes: SERP1745 or MetaCyc_GJJB_1814_MONOMER

3. R02750, EC 2.7.1.15
   H(+) + 2-deoxy-D-ribofuranose 5-phosphate(2-) + ADP <=> ATP + Deoxyribose  (intracellular)
   Genes: SERP2100

4. 2-deoxy-D-ribose 1-phosphate 1,5-phosphomutase, EC 5.4.2.7
   2-deoxy-alpha-D-ribose 1-phosphate(2-) <=> 2-deoxy-D-ribofuranose 5-phosphate(2-)  (intracellular)
   Genes: SERP1743 or MetaCyc_GJJB_1812_MONOMER

5. Sedoheptulose-7-phosphate:D-glyceraldehyde-3-phosphate glycolaldehyde transferase, EC 2.2.1.1
   sedoheptulose 7-phosphate(2-) + D-glyceraldehyde 3-phosphate <=> D-xylulose 5-phosphate(2-) + D-ribose 5-phosphate  (intracellular)
   Genes: SERP0912 or MetaCyc_GJJB_938_MONOMER

6. ATP:D-ribose-5-phosphate diphosphotransferase, EC 2.7.6.1
   H(+) + AMP + 5-phosphoribosyl diphosphate <=> ATP + D-ribose 5-phosphate  (intracellular)
   Genes: SERP0138 or MetaCyc_GJJB_142_MONOMER

7. D-Ribose 1,5-phosphomutase, EC 5.4.2.2, 5.4.2.7
   alpha-D-ribose 1-phosphate(2-) <=> D-ribose 5-phosphate  (intracellular)
   Genes: SERP1743 or SERP2055 or MetaCyc_GJJB_1812_MONOMER

8. ATP:D-ribose 5-phosphotransferase, EC 2.7.1.15
   H(+) + ADP + D-ribose 5-phosphate <=> ATP + beta-D-ribose  (intracellular)
   Genes: SERP2100

9. D-ribose-5-phosphate aldose-ketose-isomerase, EC 5.3.1.20, 5.3.1.6
   D-ribulose 5-phosphate(2-) <=> D-ribose 5-phosphate  (intracellular)
   Genes: SERP1924 or MetaCyc_GJJB_2002_MONOMER

10. D-Ribulose-5-phosphate 3-epimerase, EC 5.1.3.1
   D-xylulose 5-phosphate(2-) <=> D-ribulose 5-phosphate(2-)  (intracellular)
   Genes: SERP0788 or MetaCyc_GJJB_814_MONOMER

11. 6-phospho-D-gluconate:NADP+ 2-oxidoreductase (decarboxylating), EC 1.1.1.-, 1.1.1.44
   CO(2) + D-ribulose 5-phosphate(2-) + NADPH <=> 6-phosphonatooxy-D-gluconate + NADP(+)  (intracellular)
   Genes: SERP1071 or MetaCyc_GJJB_1098_MONOMER

12. ATP:D-Gluconate 6-phosphotransferase, EC 2.7.1.12
   H(+) + 6-phosphonatooxy-D-gluconate + ADP <=> ATP + D-gluconate  (intracellular)
   Genes: SERP2058 or MetaCyc_GJJB_2135_MONOMER

13. D-Glucono-1,5-lactone lactonohydrolase, EC 3.1.1.17
   H2O + D-glucono-1,5-lactone <=> H(+) + D-gluconate  (intracellular)

14. 6-Phospho-D-glucono-1,5-lactone lactonohydrolase, EC 3.1.1.31
   H2O + 6-O-phosphono-D-glucono-1,5-lactone <=> H(+) + 6-phosphonatooxy-D-gluconate  (intracellular)
   Genes: MetaCyc_GJJB_1094_MONOMER

15. D-glucose-6-phosphate:NADP+ 1-oxidoreductase, EC 1.1.1.49
   H(+) + 6-O-phosphono-D-glucono-1,5-lactone + NADPH <=> NADP(+) + beta-D-glucose 6-phosphate(2-)  (intracellular)
   Genes: SERP1067 or MetaCyc_GJJB_1094_MONOMER

16. alpha-D-Glucose 6-phosphate ketol-isomerase, EC 5.1.3.15, 5.3.1.9
   alpha-D-glucose 6-phosphate(2-) <=> beta-D-glucose 6-phosphate(2-)  (intracellular)
   Genes: SERP0550

17. beta-D-Glucose:NADP+ 1-oxoreductase, EC 1.1.1.119, 1.1.1.47
   H(+) + D-glucono-1,5-lactone + NADPH <=> beta-D-glucose + NADP(+)  (intracellular)
   Genes: SERP1839 or MetaCyc_GJJB_1917_MONOMER

18. beta-D-Glucose:NAD+ 1-oxoreductase, EC 1.1.1.118, 1.1.1.47
   H(+) + NADH(2-) + D-glucono-1,5-lactone <=> beta-D-glucose + NAD(+)  (intracellular)
   Genes: SERP1839

19. beta-D-Glucose:oxygen 1-oxidoreductase, EC 1.1.3.4, 1.1.3.5
   beta-D-glucose + dioxygen <=> hydrogen peroxide + D-glucono-1,5-lactone  (intracellular)
   Genes: SERP1839

20. D-arabino-hex-3-ulose-6-phosphate formaldehyde-lyase (D-ribulose-5-phosphate-forming), EC 4.1.2.-, 4.1.2.43
   D-ribulose 5-phosphate(2-) + formaldehyde <=> D-arabino-hex-3-ulose 6-phosphate(2-)  (intracellular)
   Genes: SERP0216 or MetaCyc_GJJB_236_MONOMER

21. D-arabino-hex-3-ulose-6-phosphate isomerase, EC 5.3.1.27
   beta-D-fructofuranose 6-phosphate(2-) <=> D-arabino-hex-3-ulose 6-phosphate(2-)  (intracellular)
   Genes: SERP0217 or MetaCyc_GJJB_237_MONOMER

22. D-Fructose 6-phosphate:D-glyceraldehyde-3-phosphate glycolaldehyde transferase, EC 2.2.1.1
   D-xylulose 5-phosphate(2-) + D-erythrose 4-phosphate(2-) <=> D-glyceraldehyde 3-phosphate + beta-D-fructofuranose 6-phosphate(2-)  (intracellular)
   Genes: SERP0912 or MetaCyc_GJJB_938_MONOMER

23. sedoheptulose-7-phosphate:D-glyceraldehyde-3-phosphate glyceronetransferase, EC 2.2.1.2
   D-erythrose 4-phosphate(2-) + beta-D-fructofuranose 6-phosphate(2-) <=> sedoheptulose 7-phosphate(2-) + D-glyceraldehyde 3-phosphate  (intracellular)
   Genes: SERP1336 or MetaCyc_GJJB_1363_MONOMER

24. D-Xylulose 5-phosphate D-glyceraldehyde-3-phosphate-lyase (adding phosphate; acetyl-phosphate-forming), EC 4.1.2.22, 4.1.2.9
   H2O + acetyl phosphate(2-) + D-glyceraldehyde 3-phosphate <=> D-xylulose 5-phosphate(2-) + phosphate  (intracellular)

25. ATP:D-fructose-6-phosphate 1-phosphotransferase, EC 2.7.1.11
   H(+) + D-fructofuranose 1,6-bisphosphate(4-) + ADP <=> ATP + beta-D-fructofuranose 6-phosphate(2-)  (intracellular)
   Genes: SERP1262 or SERP2076 or MetaCyc_GJJB_1289_MONOMER

26. D-Fructose-1,6-bisphosphate 1-phosphohydrolase, EC 3.1.3.11
   H2O + D-fructofuranose 1,6-bisphosphate(4-) <=> beta-D-fructofuranose 6-phosphate(2-) + phosphate  (intracellular)
   Genes: SERP2076 or SERP1262 or MetaCyc_GJJB_2153_MONOMER

27. alpha-D-Glucose 6-phosphate ketol-isomerase, EC 5.3.1.9
   beta-D-fructofuranose 6-phosphate(2-) <=> alpha-D-glucose 6-phosphate(2-)  (intracellular)
   Genes: SERP0550 or MetaCyc_GJJB_573_MONOMER

28. ADP:D-fructose-6-phosphate 1-phosphotransferase, EC 2.7.1.146
   H(+) + AMP + D-fructofuranose 1,6-bisphosphate(4-) <=> ADP + beta-D-fructofuranose 6-phosphate(2-)  (intracellular)
   Genes: SERP1262 or SERP2076

29. ATP:(R)-glycerate 2-phosphotransferase, EC 2.7.1.165, 2.7.1.31
   H(+) + 2-phospho-D-glycerate + ADP <=> D-glycerate + ATP  (intracellular)
   Genes: MetaCyc_GJJB_429_MONOMER

Genes: SERP1732, SERP2166, MetaCyc_GJJB_1801_MONOMER, MetaCyc_GJJB_2243_MONOMER, SERP1262, SERP2076, MetaCyc_GJJB_1289_MONOMER, MetaCyc_GJJB_2153_MONOMER, SERP0550, MetaCyc_GJJB_573_MONOMER, SERP2100, SERP1743, MetaCyc_GJJB_1812_MONOMER, SERP1745, MetaCyc_GJJB_1814_MONOMER, SERP0138, MetaCyc_GJJB_142_MONOMER, SERP2055, SERP0912, MetaCyc_GJJB_938_MONOMER, SERP1924, MetaCyc_GJJB_2002_MONOMER, SERP0788, MetaCyc_GJJB_814_MONOMER, SERP1071, MetaCyc_GJJB_1098_MONOMER, SERP1067, MetaCyc_GJJB_1094_MONOMER, SERP2058, MetaCyc_GJJB_2135_MONOMER, SERP1839, MetaCyc_GJJB_1917_MONOMER, SERP1336, MetaCyc_GJJB_1363_MONOMER, SERP0216, MetaCyc_GJJB_236_MONOMER, SERP0217, MetaCyc_GJJB_237_MONOMER, MetaCyc_GJJB_429_MONOMER